AGORA2 Bacillus cereus VD200: Thiamine metabolism
Organism: Bacillus cereus VD200
17 reactions and 26 genes.

1. 4-amino-5-hydroxymethyl-2-methylpyrimidine synthetase (AHMMPS)
   5-amino-1-(5-phospho-D-ribosyl)imidazole + H2O -> 4-Amino-5-hydroxymethyl-2-methylpyrimidine + glycolaldehyde + 0.5 O2 + phosphate  (cytosol)
   Genes: IKG_RS26255

2. hydroxymethylpyrimidine kinase (ATP) (HMPK1), EC 2.7.1.49
   4-Amino-5-hydroxymethyl-2-methylpyrimidine + ATP -> 4-Amino-2-methyl-5-phosphomethylpyrimidine + ADP + H+  (cytosol)
   Genes: IKG_RS03340

3. phosphomethylpyrimidine kinase (PMPK), EC 2.7.4.7
   4-Amino-2-methyl-5-phosphomethylpyrimidine + ATP -> 2-Methyl-4-amino-5-hydroxymethylpyrimidine diphosphate + ADP  (cytosol)
   Genes: 1053244.3.610_18.peg

4. thiamine-phosphate diphosphorylase (TMPPP), EC 2.5.1.3
   2-Methyl-4-amino-5-hydroxymethylpyrimidine diphosphate + 4-Methyl-5-(2-phosphoethyl)-thiazole + H+ -> Diphosphate + Thiamin monophosphate  (cytosol)
   Genes: IKG_RS01705

5. thiamine-phosphate kinase (TMPK), EC 2.7.4.16
   ATP + Thiamin monophosphate -> ADP + Thiamine diphosphate  (cytosol)

6. Thiamin Pyrophosphatase (TDP), EC 3.6.1.-, 3.6.1.15
   H2O + Thiamine diphosphate -> H+ + phosphate + Thiamin monophosphate  (cytosol)
   Genes: WP_000815939.1

7. Thiamine-phosphate diphosphorylase (TMPPP_1)
   2-Methyl-4-amino-5-hydroxymethylpyrimidine diphosphate + 4-Methyl-5-[2-(phosphonooxy)ethyl]-1,3-thiazole-2-carboxylate + 2 H+ <-> CO2 + Diphosphate + Thiamin monophosphate  (cytosol)
   Genes: 1053244.3.311_5.peg

8. 4-amino-2-methyl-5-phosphomethylpyrimidine synthetase (AMPMS2)
   5-amino-1-(5-phospho-D-ribosyl)imidazole + H2O + NAD+ -> 4-Amino-2-methyl-5-phosphomethylpyrimidine + 2 Formate + 3 H+ + NADH  (cytosol)

9. 4-amino-2-methyl-5-phosphomethylpyrimidine synthetase (AMPMS3)
   5-amino-1-(5-phospho-D-ribosyl)imidazole + S-Adenosyl-L-methionine -> 4-Amino-2-methyl-5-phosphomethylpyrimidine + carbon monoxide + 5-Deoxyadenosine + Formate + 2 H+ + L-methionine  (cytosol)
   Genes: 1053244.3.5216_16.peg

10. Glycine oxidase (GLYO), EC 1.4.3.19
   Glycine + O2 -> Hydrogen peroxide + Iminoglycine  (cytosol)
   Genes: 1053244.3.606.peg

11. Thiazole synthase (DXYTST)
   1-deoxy-D-xylulose 5-phosphate + Iminoglycine + Thiocarboxy-[ThiS protein] <-> 2-[(2R,5Z)-2-Carboxy-4-methylthiazol-5(2H)-ylidene]ethyl phosphate + 2 H2O + H+ + [ThiS protein]  (cytosol)
   Genes: 1053244.3.608.peg

12. Glycine oxidase (GLYO1), EC 1.4.3.19, 1.4.3.3
   Glycine + H2O + O2 -> glyoxylate + Hydrogen peroxide + Ammonium  (cytosol)
   Genes: WP_000333314.1 or IKG_RS03320

13. tRNA uracil 4-sulfurtransferase (THII)
   Adenylyl-[ThiS protein] + S-sulfanylcysteine-[IscS protein] + NADPH <-> AMP + HS-[IscS protein] + NADP+ + Thiocarboxy-[ThiS protein]  (cytosol)
   Genes: 1053244.3.4647_21.peg

14. thiazole phosphate synthesis (THZPSN)
   ATP + L-cysteine + 1-deoxy-D-xylulose 5-phosphate + L-tyrosine -> 4-Hydroxy-benzyl alcohol + 4-Methyl-5-(2-phosphoethyl)-thiazole + L-alanine + AMP + CO2 + H2O + H+ + Diphosphate  (cytosol)
   Genes: unknown gene and (WP_001020767.1 or WP_000973765.1 or IKG_RS22165 or WP_000439897.1 or IKG_RS22335) and IKG_RS03325 and IKG_RS03330 and IKG_RS03335 and unknown gene

15. Thiamin Pyrophosphokinase (Ec 2.7.6.2) (TMDPK)
   ATP + Thiamin -> AMP + H+ + Thiamine diphosphate  (cytosol)
   Genes: IKG_RS18945

16. thiaminase (TMN), EC 3.5.99.2
   H2O + Thiamin -> 4-Amino-5-hydroxymethyl-2-methylpyrimidine + 4-Methyl-5-(2-hydroxyethyl)-thiazole + H+  (cytosol)
   Genes: IKG_RS12495 or (WP_001024210.1 or IKG_RS20270)

17. hydroxyethylthiazole kinase (HETZK), EC 2.7.1.50
   4-Methyl-5-(2-hydroxyethyl)-thiazole + ATP -> 4-Methyl-5-(2-phosphoethyl)-thiazole + ADP + H+  (cytosol)
   Genes: WP_001056115.1 or IKG_RS01700

Genes: IKG_RS26255, 1053244.3.5216_16.peg, 1053244.3.608.peg, 1053244.3.606.peg, WP_000333314.1, IKG_RS03320, WP_001056115.1, IKG_RS01700, IKG_RS03340, 1053244.3.610_18.peg, WP_000815939.1, 1053244.3.4647_21.peg, WP_001020767.1, WP_000973765.1, IKG_RS22165, WP_000439897.1, IKG_RS22335, IKG_RS03325, IKG_RS03330, IKG_RS03335, IKG_RS18945, IKG_RS12495, WP_001024210.1, IKG_RS20270, IKG_RS01705, 1053244.3.311_5.peg